Fatty acid metabolism - Providencia rettgeri
KEGG pathway prg01212
Organism: Providencia rettgeri (Prokaryotes > Bacteria > Enterobacteria > Providencia)
Projected from a reference pathway through KEGG orthologs, so not all of it need apply to this organism.
Class: Pathway map

Fatty acid biosynthesis, elongation (module M00083, complete in this genome)
Step 1: Acetyl-[acyl-carrier protein] + Malonyl-[acyl-carrier protein] => Acetoacetyl-[acp]. Acetyl-[acyl-carrier protein] + Malonyl-[acyl-carrier protein] <=> Acetoacetyl-[acp] + CO2 + Acyl-carrier protein (R04355, EC 2.3.1.179, 2.3.1.41). Catalysed by 3-oxoacyl-[acyl-carrier-protein] synthase I: fabB (RB151_027120); 3-oxoacyl-[acyl-carrier-protein] synthase II: fabF_1 (RB151_022650), fabF_2 (RB151_025550).
Step 2: Acetoacetyl-[acp] => (3R)-3-Hydroxybutanoyl-[acyl-carrier protein]. (3R)-3-Hydroxybutanoyl-[acyl-carrier protein] + NADP+ <=> Acetoacetyl-[acp] + NADPH + H+ (R04533, EC 1.1.1.100). Catalysed by 3-oxoacyl-[acyl-carrier protein] reductase: bdcA (RB151_000660), fabG_1 (RB151_011040), fabG_2 (RB151_022680), fabG_3 (RB151_025330), fabG_4 (RB151_025570), fabG_6 (RB151_039750).
Step 3: (3R)-3-Hydroxybutanoyl-[acyl-carrier protein] => But-2-enoyl-[acyl-carrier protein]. (3R)-3-Hydroxybutanoyl-[acyl-carrier protein] <=> But-2-enoyl-[acyl-carrier protein] + H2O (R04428, EC 4.2.1.59). Catalysed by 3-hydroxyacyl-[acyl-carrier protein] dehydratase / trans-2-decenoyl-[acyl-carrier protein] isomerase: fabA (RB151_013500); 3-hydroxyacyl-[acyl-carrier-protein] dehydratase: fabZ (RB151_035370).
Step 4: But-2-enoyl-[acyl-carrier protein] => Butyryl-[acp]. Butyryl-[acp] + NAD+ <=> But-2-enoyl-[acyl-carrier protein] + NADH + H+ (R04429, EC 1.3.1.9). Catalysed by enoyl-[acyl-carrier protein] reductase / trans-2-enoyl-CoA reductase (NAD+): RB151_018400.
Step 5: Butyryl-[acp] + Malonyl-[acyl-carrier protein] => 3-Oxohexanoyl-[acp]. Butyryl-[acp] + Malonyl-[acyl-carrier protein] <=> 3-Oxohexanoyl-[acp] + CO2 + Acyl-carrier protein (R04952, EC 2.3.1.179, 2.3.1.41). Catalysed by 3-oxoacyl-[acyl-carrier-protein] synthase I: fabB; 3-oxoacyl-[acyl-carrier-protein] synthase II: fabF_1, fabF_2.
Step 6: 3-Oxohexanoyl-[acp] => (3R)-3-Hydroxyhexanoyl-[acyl-carrier protein]. (3R)-3-Hydroxyhexanoyl-[acyl-carrier protein] + NADP+ <=> 3-Oxohexanoyl-[acp] + NADPH + H+ (R04953, EC 1.1.1.100). Catalysed by 3-oxoacyl-[acyl-carrier protein] reductase: bdcA, fabG_1, fabG_2, fabG_3, fabG_4, fabG_6.
Step 7: (3R)-3-Hydroxyhexanoyl-[acyl-carrier protein] => trans-Hex-2-enoyl-[acp]. (3R)-3-Hydroxyhexanoyl-[acyl-carrier protein] <=> trans-Hex-2-enoyl-[acp] + H2O (R04954, EC 4.2.1.59). Catalysed by 3-hydroxyacyl-[acyl-carrier protein] dehydratase / trans-2-decenoyl-[acyl-carrier protein] isomerase: fabA; 3-hydroxyacyl-[acyl-carrier-protein] dehydratase: fabZ.
Step 8: trans-Hex-2-enoyl-[acp] => Hexanoyl-[acp]. Hexanoyl-[acp] + NAD+ <=> trans-Hex-2-enoyl-[acp] + NADH + H+ (R04955, EC 1.3.1.9). Catalysed by enoyl-[acyl-carrier protein] reductase / trans-2-enoyl-CoA reductase (NAD+): RB151_018400.
Step 9: Hexanoyl-[acp] + Malonyl-[acyl-carrier protein] => 3-Oxooctanoyl-[acp]. Hexanoyl-[acp] + Malonyl-[acyl-carrier protein] <=> 3-Oxooctanoyl-[acp] + CO2 + Acyl-carrier protein (R04957, EC 2.3.1.179, 2.3.1.41). Catalysed by 3-oxoacyl-[acyl-carrier-protein] synthase I: fabB; 3-oxoacyl-[acyl-carrier-protein] synthase II: fabF_1, fabF_2.
Step 10: 3-Oxooctanoyl-[acp] => (3R)-3-Hydroxyoctanoyl-[acyl-carrier protein]. (3R)-3-Hydroxyoctanoyl-[acyl-carrier protein] + NADP+ <=> 3-Oxooctanoyl-[acp] + NADPH + H+ (R04536, EC 1.1.1.100). Catalysed by 3-oxoacyl-[acyl-carrier protein] reductase: bdcA, fabG_1, fabG_2, fabG_3, fabG_4, fabG_6.
Step 11: (3R)-3-Hydroxyoctanoyl-[acyl-carrier protein] => trans-Oct-2-enoyl-[acp]. (3R)-3-Hydroxyoctanoyl-[acyl-carrier protein] <=> trans-Oct-2-enoyl-[acp] + H2O (R04537, EC 4.2.1.59). Catalysed by 3-hydroxyacyl-[acyl-carrier protein] dehydratase / trans-2-decenoyl-[acyl-carrier protein] isomerase: fabA; 3-hydroxyacyl-[acyl-carrier-protein] dehydratase: fabZ.
Step 12: trans-Oct-2-enoyl-[acp] => Octanoyl-[acp]. Octanoyl-[acp] + NAD+ <=> trans-Oct-2-enoyl-[acp] + NADH + H+ (R04958, EC 1.3.1.9). Catalysed by enoyl-[acyl-carrier protein] reductase / trans-2-enoyl-CoA reductase (NAD+): RB151_018400.
Step 13: Octanoyl-[acp] + Malonyl-[acyl-carrier protein] => 3-Oxodecanoyl-[acp]. Octanoyl-[acp] + Malonyl-[acyl-carrier protein] <=> 3-Oxodecanoyl-[acp] + CO2 + Acyl-carrier protein (R04960, EC 2.3.1.179, 2.3.1.41). Catalysed by 3-oxoacyl-[acyl-carrier-protein] synthase I: fabB; 3-oxoacyl-[acyl-carrier-protein] synthase II: fabF_1, fabF_2.
Step 14: 3-Oxodecanoyl-[acp] => (3R)-3-Hydroxydecanoyl-[acyl-carrier protein]. (3R)-3-Hydroxydecanoyl-[acyl-carrier protein] + NADP+ <=> 3-Oxodecanoyl-[acp] + NADPH (R04534, EC 1.1.1.100). Catalysed by 3-oxoacyl-[acyl-carrier protein] reductase: bdcA, fabG_1, fabG_2, fabG_3, fabG_4, fabG_6.
Step 15: (3R)-3-Hydroxydecanoyl-[acyl-carrier protein] => trans-Dec-2-enoyl-[acp]. (3R)-3-Hydroxydecanoyl-[acyl-carrier protein] <=> trans-Dec-2-enoyl-[acp] + H2O (R04535, EC 4.2.1.59). Catalysed by 3-hydroxyacyl-[acyl-carrier protein] dehydratase / trans-2-decenoyl-[acyl-carrier protein] isomerase: fabA; 3-hydroxyacyl-[acyl-carrier-protein] dehydratase: fabZ.
Step 16: trans-Dec-2-enoyl-[acp] => Decanoyl-[acp]. Decanoyl-[acp] + NAD+ <=> trans-Dec-2-enoyl-[acp] + NADH + H+ (R04961, EC 1.3.1.9). Catalysed by enoyl-[acyl-carrier protein] reductase / trans-2-enoyl-CoA reductase (NAD+): RB151_018400.
Step 17: Decanoyl-[acp] + Malonyl-[acyl-carrier protein] => 3-Oxododecanoyl-[acp]. Decanoyl-[acp] + Malonyl-[acyl-carrier protein] <=> 3-Oxododecanoyl-[acp] + CO2 + Acyl-carrier protein (R04963, EC 2.3.1.179, 2.3.1.41). Catalysed by 3-oxoacyl-[acyl-carrier-protein] synthase I: fabB; 3-oxoacyl-[acyl-carrier-protein] synthase II: fabF_1, fabF_2.
Step 18: 3-Oxododecanoyl-[acp] => (3R)-3-Hydroxydodecanoyl-[acyl-carrier protein]. (3R)-3-Hydroxydodecanoyl-[acyl-carrier protein] + NADP+ <=> 3-Oxododecanoyl-[acp] + NADPH + H+ (R04964, EC 1.1.1.100). Catalysed by 3-oxoacyl-[acyl-carrier protein] reductase: bdcA, fabG_1, fabG_2, fabG_3, fabG_4, fabG_6.
Step 19: (3R)-3-Hydroxydodecanoyl-[acyl-carrier protein] => trans-Dodec-2-enoyl-[acp]. (3R)-3-Hydroxydodecanoyl-[acyl-carrier protein] <=> trans-Dodec-2-enoyl-[acp] + H2O (R04965, EC 4.2.1.59). Catalysed by 3-hydroxyacyl-[acyl-carrier protein] dehydratase / trans-2-decenoyl-[acyl-carrier protein] isomerase: fabA; 3-hydroxyacyl-[acyl-carrier-protein] dehydratase: fabZ.
Step 20: trans-Dodec-2-enoyl-[acp] => Dodecanoyl-[acyl-carrier protein]. Dodecanoyl-[acyl-carrier protein] + NAD+ <=> trans-Dodec-2-enoyl-[acp] + NADH + H+ (R04724, EC 1.3.1.9). Catalysed by enoyl-[acyl-carrier protein] reductase / trans-2-enoyl-CoA reductase (NAD+): RB151_018400.
Step 21: Dodecanoyl-[acyl-carrier protein] + Malonyl-[acyl-carrier protein] => 3-Oxotetradecanoyl-[acp]. Dodecanoyl-[acyl-carrier protein] + Malonyl-[acyl-carrier protein] <=> 3-Oxotetradecanoyl-[acp] + CO2 + Acyl-carrier protein (R04726, EC 2.3.1.179, 2.3.1.41). Catalysed by 3-oxoacyl-[acyl-carrier-protein] synthase I: fabB; 3-oxoacyl-[acyl-carrier-protein] synthase II: fabF_1, fabF_2.
Step 22: 3-Oxotetradecanoyl-[acp] => (3R)-3-Hydroxytetradecanoyl-[acyl-carrier protein]. (3R)-3-Hydroxytetradecanoyl-[acyl-carrier protein] + NADP+ <=> 3-Oxotetradecanoyl-[acp] + NADPH + H+ (R04566, EC 1.1.1.100). Catalysed by 3-oxoacyl-[acyl-carrier protein] reductase: bdcA, fabG_1, fabG_2, fabG_3, fabG_4, fabG_6.
Step 23: (3R)-3-Hydroxytetradecanoyl-[acyl-carrier protein] => trans-Tetradec-2-enoyl-[acp]. (3R)-3-Hydroxytetradecanoyl-[acyl-carrier protein] <=> trans-Tetradec-2-enoyl-[acp] + H2O (R04568, EC 4.2.1.59). Catalysed by 3-hydroxyacyl-[acyl-carrier protein] dehydratase / trans-2-decenoyl-[acyl-carrier protein] isomerase: fabA; 3-hydroxyacyl-[acyl-carrier-protein] dehydratase: fabZ.
Step 24: trans-Tetradec-2-enoyl-[acp] => Tetradecanoyl-[acp]. Tetradecanoyl-[acp] + NAD+ <=> trans-Tetradec-2-enoyl-[acp] + NADH + H+ (R04966, EC 1.3.1.9). Catalysed by enoyl-[acyl-carrier protein] reductase / trans-2-enoyl-CoA reductase (NAD+): RB151_018400.
Step 25: Tetradecanoyl-[acp] + Malonyl-[acyl-carrier protein] => 3-Oxohexadecanoyl-[acp]. Tetradecanoyl-[acp] + Malonyl-[acyl-carrier protein] <=> 3-Oxohexadecanoyl-[acp] + CO2 + Acyl-carrier protein (R04968, EC 2.3.1.179, 2.3.1.41). Catalysed by 3-oxoacyl-[acyl-carrier-protein] synthase I: fabB; 3-oxoacyl-[acyl-carrier-protein] synthase II: fabF_1, fabF_2.
Step 26: 3-Oxohexadecanoyl-[acp] => (3R)-3-Hydroxypalmitoyl-[acyl-carrier protein]. (3R)-3-Hydroxypalmitoyl-[acyl-carrier protein] + NADP+ <=> 3-Oxohexadecanoyl-[acp] + NADPH + H+ (R04543, EC 1.1.1.100). Catalysed by 3-oxoacyl-[acyl-carrier protein] reductase: bdcA, fabG_1, fabG_2, fabG_3, fabG_4, fabG_6.
Step 27: (3R)-3-Hydroxypalmitoyl-[acyl-carrier protein] => trans-Hexadec-2-enoyl-[acp]. (3R)-3-Hydroxypalmitoyl-[acyl-carrier protein] <=> trans-Hexadec-2-enoyl-[acp] + H2O (R04544, EC 4.2.1.59). Catalysed by 3-hydroxyacyl-[acyl-carrier protein] dehydratase / trans-2-decenoyl-[acyl-carrier protein] isomerase: fabA; 3-hydroxyacyl-[acyl-carrier-protein] dehydratase: fabZ.
Step 28: trans-Hexadec-2-enoyl-[acp] => Hexadecanoyl-[acp]. Hexadecanoyl-[acp] + NAD+ <=> trans-Hexadec-2-enoyl-[acp] + NADH + H+ (R04969, EC 1.3.1.9). Catalysed by enoyl-[acyl-carrier protein] reductase / trans-2-enoyl-CoA reductase (NAD+): RB151_018400.

beta-Oxidation (module M00087, complete in this genome)
Step 1: Palmitoyl-CoA => trans-Hexadec-2-enoyl-CoA. Palmitoyl-CoA + FAD <=> trans-Hexadec-2-enoyl-CoA + FADH2 (R01279, EC 1.3.99.-). Catalysed by acyl-CoA dehydrogenase: fadE (RB151_009710).
Step 2: trans-Hexadec-2-enoyl-CoA <=> (S)-3-Hydroxyhexadecanoyl-CoA. (S)-3-Hydroxyhexadecanoyl-CoA <=> trans-Hexadec-2-enoyl-CoA + H2O (R04738, EC 4.2.1.17). Catalysed by enoyl-CoA hydratase: paaF (RB151_002380); 3-hydroxyacyl-CoA dehydrogenase / enoyl-CoA hydratase / 3-hydroxybutyryl-CoA epimerase: fadJ (RB151_027270); 3-hydroxyacyl-CoA dehydrogenase / enoyl-CoA hydratase / 3-hydroxybutyryl-CoA epimerase / enoyl-CoA isomerase: fadB (RB151_005890).
Step 3: (S)-3-Hydroxyhexadecanoyl-CoA <=> 3-Oxopalmitoyl-CoA. (S)-3-Hydroxyhexadecanoyl-CoA + NAD+ <=> 3-Oxopalmitoyl-CoA + NADH + H+ (R04737, EC 1.1.1.35). Catalysed by 3-hydroxyacyl-CoA dehydrogenase / enoyl-CoA hydratase / 3-hydroxybutyryl-CoA epimerase: fadJ; 3-hydroxyacyl-CoA dehydrogenase / enoyl-CoA hydratase / 3-hydroxybutyryl-CoA epimerase / enoyl-CoA isomerase: fadB.
Step 4: 3-Oxopalmitoyl-CoA <=> Tetradecanoyl-CoA + Acetyl-CoA. Tetradecanoyl-CoA + Acetyl-CoA <=> CoA + 3-Oxopalmitoyl-CoA (R03991, EC 2.3.1.16). Catalysed by acetyl-CoA acyltransferase: fadA (RB151_005880), fadI (RB151_027280).
Step 5: Tetradecanoyl-CoA => trans-Tetradec-2-enoyl-CoA. Tetradecanoyl-CoA + FAD <=> trans-Tetradec-2-enoyl-CoA + FADH2 (R03990, EC 1.3.99.-). Catalysed by acyl-CoA dehydrogenase: fadE.
Step 6: trans-Tetradec-2-enoyl-CoA <=> (S)-3-Hydroxytetradecanoyl-CoA. (S)-3-Hydroxytetradecanoyl-CoA <=> trans-Tetradec-2-enoyl-CoA + H2O (R04740, EC 4.2.1.17). Catalysed by enoyl-CoA hydratase: paaF; 3-hydroxyacyl-CoA dehydrogenase / enoyl-CoA hydratase / 3-hydroxybutyryl-CoA epimerase: fadJ; 3-hydroxyacyl-CoA dehydrogenase / enoyl-CoA hydratase / 3-hydroxybutyryl-CoA epimerase / enoyl-CoA isomerase: fadB.
Step 7: (S)-3-Hydroxytetradecanoyl-CoA <=> 3-Oxotetradecanoyl-CoA. (S)-3-Hydroxytetradecanoyl-CoA + NAD+ <=> 3-Oxotetradecanoyl-CoA + NADH (R04739, EC 1.1.1.35). Catalysed by 3-hydroxyacyl-CoA dehydrogenase / enoyl-CoA hydratase / 3-hydroxybutyryl-CoA epimerase: fadJ; 3-hydroxyacyl-CoA dehydrogenase / enoyl-CoA hydratase / 3-hydroxybutyryl-CoA epimerase / enoyl-CoA isomerase: fadB.
Step 8: 3-Oxotetradecanoyl-CoA <=> Lauroyl-CoA + Acetyl-CoA. Lauroyl-CoA + Acetyl-CoA <=> CoA + 3-Oxotetradecanoyl-CoA (R03858, EC 2.3.1.16). Catalysed by acetyl-CoA acyltransferase: fadA, fadI.
Step 9: Lauroyl-CoA => 2-trans-Dodecenoyl-CoA. Lauroyl-CoA + FAD <=> 2-trans-Dodecenoyl-CoA + FADH2 (R03857, EC 1.3.99.-). Catalysed by acyl-CoA dehydrogenase: fadE.
Step 10: 2-trans-Dodecenoyl-CoA <=> (S)-3-Hydroxydodecanoyl-CoA. (S)-3-Hydroxydodecanoyl-CoA <=> 2-trans-Dodecenoyl-CoA + H2O (R04170, EC 4.2.1.17). Catalysed by enoyl-CoA hydratase: paaF; 3-hydroxyacyl-CoA dehydrogenase / enoyl-CoA hydratase / 3-hydroxybutyryl-CoA epimerase: fadJ; 3-hydroxyacyl-CoA dehydrogenase / enoyl-CoA hydratase / 3-hydroxybutyryl-CoA epimerase / enoyl-CoA isomerase: fadB.
Step 11: (S)-3-Hydroxydodecanoyl-CoA <=> 3-Oxododecanoyl-CoA. (S)-3-Hydroxydodecanoyl-CoA + NAD+ <=> 3-Oxododecanoyl-CoA + NADH + H+ (R04741, EC 1.1.1.35). Catalysed by 3-hydroxyacyl-CoA dehydrogenase / enoyl-CoA hydratase / 3-hydroxybutyryl-CoA epimerase: fadJ; 3-hydroxyacyl-CoA dehydrogenase / enoyl-CoA hydratase / 3-hydroxybutyryl-CoA epimerase / enoyl-CoA isomerase: fadB.
Step 12: 3-Oxododecanoyl-CoA <=> Decanoyl-CoA + Acetyl-CoA. Decanoyl-CoA + Acetyl-CoA <=> CoA + 3-Oxododecanoyl-CoA (R04742, EC 2.3.1.16). Catalysed by acetyl-CoA acyltransferase: fadA, fadI.
Step 13: Decanoyl-CoA => trans-Dec-2-enoyl-CoA. Decanoyl-CoA + FAD <=> trans-Dec-2-enoyl-CoA + FADH2 (R04754, EC 1.3.99.-). Catalysed by acyl-CoA dehydrogenase: fadE.
Step 14: trans-Dec-2-enoyl-CoA <=> (S)-Hydroxydecanoyl-CoA. (S)-Hydroxydecanoyl-CoA <=> trans-Dec-2-enoyl-CoA + H2O (R04744, EC 4.2.1.17). Catalysed by enoyl-CoA hydratase: paaF; 3-hydroxyacyl-CoA dehydrogenase / enoyl-CoA hydratase / 3-hydroxybutyryl-CoA epimerase: fadJ; 3-hydroxyacyl-CoA dehydrogenase / enoyl-CoA hydratase / 3-hydroxybutyryl-CoA epimerase / enoyl-CoA isomerase: fadB.
Step 15: (S)-Hydroxydecanoyl-CoA <=> 3-Oxodecanoyl-CoA. Reaction R04743. No gene is listed for this step.
Step 16: 3-Oxodecanoyl-CoA <=> Octanoyl-CoA + Acetyl-CoA. Octanoyl-CoA + Acetyl-CoA <=> CoA + 3-Oxodecanoyl-CoA (R03778, EC 2.3.1.16). Catalysed by acetyl-CoA acyltransferase: fadA, fadI.
Step 17: Octanoyl-CoA => trans-Oct-2-enoyl-CoA. Octanoyl-CoA + FAD <=> trans-Oct-2-enoyl-CoA + FADH2 (R03777, EC 1.3.99.-). Catalysed by acyl-CoA dehydrogenase: fadE.
Step 18: trans-Oct-2-enoyl-CoA <=> (S)-3-Hydroxyoctanoyl-CoA. (S)-3-Hydroxyoctanoyl-CoA <=> trans-Oct-2-enoyl-CoA + H2O (R04746, EC 4.2.1.17). Catalysed by enoyl-CoA hydratase: paaF; 3-hydroxyacyl-CoA dehydrogenase / enoyl-CoA hydratase / 3-hydroxybutyryl-CoA epimerase: fadJ; 3-hydroxyacyl-CoA dehydrogenase / enoyl-CoA hydratase / 3-hydroxybutyryl-CoA epimerase / enoyl-CoA isomerase: fadB.
Step 19: (S)-3-Hydroxyoctanoyl-CoA <=> 3-Oxooctanoyl-CoA. (S)-3-Hydroxyoctanoyl-CoA + NAD+ <=> 3-Oxooctanoyl-CoA + NADH + H+ (R04745, EC 1.1.1.35). Catalysed by 3-hydroxyacyl-CoA dehydrogenase / enoyl-CoA hydratase / 3-hydroxybutyryl-CoA epimerase: fadJ; 3-hydroxyacyl-CoA dehydrogenase / enoyl-CoA hydratase / 3-hydroxybutyryl-CoA epimerase / enoyl-CoA isomerase: fadB.
Step 20: 3-Oxooctanoyl-CoA <=> Hexanoyl-CoA + Acetyl-CoA. Hexanoyl-CoA + Acetyl-CoA <=> CoA + 3-Oxooctanoyl-CoA (R04747, EC 2.3.1.16). Catalysed by acetyl-CoA acyltransferase: fadA, fadI.
Step 21: Hexanoyl-CoA => trans-Hex-2-enoyl-CoA. Hexanoyl-CoA + FAD <=> trans-Hex-2-enoyl-CoA + FADH2 (R04751, EC 1.3.99.-). Catalysed by acyl-CoA dehydrogenase: fadE.
Step 22: trans-Hex-2-enoyl-CoA <=> (S)-Hydroxyhexanoyl-CoA. (S)-Hydroxyhexanoyl-CoA <=> trans-Hex-2-enoyl-CoA + H2O (R04749, EC 4.2.1.17). Catalysed by enoyl-CoA hydratase: paaF; 3-hydroxyacyl-CoA dehydrogenase / enoyl-CoA hydratase / 3-hydroxybutyryl-CoA epimerase: fadJ; 3-hydroxyacyl-CoA dehydrogenase / enoyl-CoA hydratase / 3-hydroxybutyryl-CoA epimerase / enoyl-CoA isomerase: fadB.
Step 23: (S)-Hydroxyhexanoyl-CoA <=> 3-Oxohexanoyl-CoA. (S)-Hydroxyhexanoyl-CoA + NAD+ <=> 3-Oxohexanoyl-CoA + NADH + H+ (R04748, EC 1.1.1.35). Catalysed by 3-hydroxyacyl-CoA dehydrogenase / enoyl-CoA hydratase / 3-hydroxybutyryl-CoA epimerase: fadJ; 3-hydroxyacyl-CoA dehydrogenase / enoyl-CoA hydratase / 3-hydroxybutyryl-CoA epimerase / enoyl-CoA isomerase: fadB.
Step 24: 3-Oxohexanoyl-CoA <=> Butanoyl-CoA + Acetyl-CoA. Acetyl-CoA + Butanoyl-CoA <=> CoA + 3-Oxohexanoyl-CoA (R01177, EC 2.3.1.16, 2.3.1.9). Catalysed by acetyl-CoA C-acetyltransferase: thlA (RB151_039740); acetyl-CoA acyltransferase: fadA, fadI.
Step 25: Butanoyl-CoA <=> Crotonoyl-CoA. Butanoyl-CoA + FAD <=> FADH2 + Crotonoyl-CoA (R01175, EC 1.3.99.-). Catalysed by acyl-CoA dehydrogenase: fadE.
Step 26: Crotonoyl-CoA <=> (S)-3-Hydroxybutanoyl-CoA. (S)-3-Hydroxybutanoyl-CoA <=> Crotonoyl-CoA + H2O (R03026, EC 4.2.1.17). Catalysed by enoyl-CoA hydratase: paaF; 3-hydroxyacyl-CoA dehydrogenase / enoyl-CoA hydratase / 3-hydroxybutyryl-CoA epimerase: fadJ; 3-hydroxyacyl-CoA dehydrogenase / enoyl-CoA hydratase / 3-hydroxybutyryl-CoA epimerase / enoyl-CoA isomerase: fadB.
Step 27: (S)-3-Hydroxybutanoyl-CoA <=> Acetoacetyl-CoA. (S)-3-Hydroxybutanoyl-CoA + NAD+ <=> Acetoacetyl-CoA + NADH + H+ (R01975, EC 1.1.1.35). Catalysed by 3-hydroxyacyl-CoA dehydrogenase / enoyl-CoA hydratase / 3-hydroxybutyryl-CoA epimerase: fadJ; 3-hydroxyacyl-CoA dehydrogenase / enoyl-CoA hydratase / 3-hydroxybutyryl-CoA epimerase / enoyl-CoA isomerase: fadB.
Step 28: Acetoacetyl-CoA <=> Acetyl-CoA. 2 Acetyl-CoA <=> CoA + Acetoacetyl-CoA (R00238, EC 2.3.1.16, 2.3.1.9). Catalysed by acetyl-CoA C-acetyltransferase: thlA; acetyl-CoA acyltransferase: fadA, fadI.

Fatty acid biosynthesis, initiation (module M00082, complete in this genome)
Step 1: Acetyl-CoA => Malonyl-CoA. ATP + Acetyl-CoA + HCO3- <=> ADP + Orthophosphate + Malonyl-CoA (R00742, EC 6.4.1.2). Catalysed by acetyl-CoA carboxylase, biotin carboxylase subunit: accC_2 (RB151_037780); acetyl-CoA carboxylase carboxyl transferase subunit alpha: accA_1 (RB151_021920), accA_2 (RB151_035320); acetyl-CoA carboxylase carboxyl transferase subunit beta: accD (RB151_026950); acetyl-CoA carboxylase biotin carboxyl carrier protein: accB (RB151_037770); acetyl-CoA/propionyl-CoA/long-chain acyl-CoA carboxylase, biotin carboxylase, biotin carboxyl carrier protein: accC_1 (RB151_026280).
Step 2: Malonyl-CoA => Malonyl-[acyl-carrier protein]. Malonyl-CoA + Acyl-carrier protein <=> CoA + Malonyl-[acyl-carrier protein] (R01626, EC 2.3.1.39). Catalysed by [acyl-carrier-protein] S-malonyltransferase: fabD (RB151_025580).
Step 3: From the substrate of step 1: Acetyl-CoA => Acetyl-[acyl-carrier protein]. Reaction R01624. No gene is listed for this step.
Step 4: Acetyl-[acyl-carrier protein] + Malonyl-[acyl-carrier protein] => Acetoacetyl-[acp]. Reaction R04355 (fabB, fabF_1, fabF_2), as in step 1 of module M00083.
* Alternative to steps 3-4: Acetyl-CoA + Malonyl-[acyl-carrier protein] => Acetoacetyl-[acp]. Acetyl-CoA + Malonyl-[acyl-carrier protein] <=> Acetoacetyl-[acp] + CoA + CO2 (R10707, EC 2.3.1.180). Catalysed by 3-oxoacyl-[acyl-carrier-protein] synthase III: RB151_002490, fabH_1 (RB151_025590), fabH_2 (RB151_039100).

Further reactions
* Hexadecanoic acid => Palmitoyl-CoA. ATP + Hexadecanoic acid + CoA <=> AMP + Palmitoyl-CoA + Diphosphate (R01280, EC 6.2.1.3). Catalysed by long-chain-fatty-acid---CoA ligase: fadD (RB151_021100), RB151_030580.
* Hexadecanoyl-[acp] => 3-Oxostearoyl-[acp]. Hexadecanoyl-[acp] + Malonyl-[acyl-carrier protein] <=> 3-Oxostearoyl-[acp] + Acyl-carrier protein + CO2 (R07762, EC 2.3.1.179, 2.3.1.41). Catalysed by 3-oxoacyl-[acyl-carrier-protein] synthase I: fabB; 3-oxoacyl-[acyl-carrier-protein] synthase II: fabF_1, fabF_2.
* 3-Oxostearoyl-[acp] => (3R)-3-Hydroxyoctadecanoyl-[acyl-carrier protein]. 3-Oxostearoyl-[acp] + NADPH + H+ <=> (3R)-3-Hydroxyoctadecanoyl-[acyl-carrier protein] + NADP+ (R07763, EC 1.1.1.100). Catalysed by 3-oxoacyl-[acyl-carrier protein] reductase: bdcA, fabG_1, fabG_2, fabG_3, fabG_4, fabG_6.
* (3R)-3-Hydroxyoctadecanoyl-[acyl-carrier protein] => (2E)-Octadecenoyl-[acp]. (3R)-3-Hydroxyoctadecanoyl-[acyl-carrier protein] <=> (2E)-Octadecenoyl-[acp] + H2O (R07764, EC 2.3.1.-, 4.2.1.-). Catalysed by 3-hydroxyacyl-[acyl-carrier-protein] dehydratase: fabZ.

Modules complete in this genome
* beta-Oxidation, acyl-CoA synthesis (M00086)
* Fatty acid biosynthesis, initiation (M00082)
* Fatty acid biosynthesis, elongation (M00083)
* beta-Oxidation (M00087)
